Lactobacillus gallinarum strain An153 (Tjmoutinho/Lactobacillus): Glycerophospholipid metabolism
Organism: Lactobacillus gallinarum
9 reactions and 9 genes.
The model file names no subsystems; reactions are grouped by the subsystem or pathway that their identifiers have in BiGG, VMH, KEGG or MetaCyc, so a group may be only a fragment of its pathway.

- H2O + Glycerophosphocholine -> H+ + Glycerol-3-phosphate + Choline in the cytosol. sn-Glycero-3-phosphocholine glycerophosphohydrolase (EC 3.1.4.2, 3.1.4.46), encoded by 52242_._5_._peg_._1076 or 52242_._5_._peg_._2046 or 52242_._5_._peg_._478.
- NADP + Glycerol-3-phosphate <-> NADPH + H+ + Glycerone-phosphate in the cytosol. sn-Glycerol-3-phosphate:NADP+ 2-oxidoreductase (EC 1.1.1.94), encoded by 52242_._5_._peg_._151 or 52242_._5_._peg_._151.
- NAD + Glycerol-3-phosphate <-> NADH + H+ + Glycerone-phosphate in the cytosol. sn-Glycerol-3-phosphate:NAD+ 2-oxidoreductase (EC 1.1.1.8, 1.1.1.94), encoded by 52242_._5_._peg_._151 or 52242_._5_._peg_._151.
- Glycerone-phosphate + Acyl-CoA <-> CoA + Acylglycerone phosphate in the cytosol. Acyl-CoA:glycerone-phosphate O-acyltransferase (EC 2.3.1.42), encoded by 52242_._5_._peg_._779.
- H2O + Glycerophosphoethanolamine <-> H+ + Glycerol-3-phosphate + Aminoethanol in the cytosol. sn-Glycero-3-phosphoethanolamine glycerophosphohydrolase (EC 3.1.4.2, 3.1.4.46), encoded by 52242_._5_._peg_._1076 or 52242_._5_._peg_._2046 or 52242_._5_._peg_._478.
- CTP + Glycerol-3-phosphate <-> PPi + CDPglycerol in the cytosol. CTP:sn-glycerol-3-phosphate cytidylyltransferase (EC 2.7.7.39), encoded by 52242_._5_._peg_._2039.
- Aminoethanol <-> NH3 + Acetaldehyde in the cytosol. ethanolamine ammonia-lyase (acetaldehyde-forming) (EC 4.3.1.7), encoded by 52242_._5_._peg_._1604.
- ATP + Choline <-> ADP + H+ + Phosphocholine in the cytosol. ATP:choline phosphotransferase (EC 2.7.1.32), encoded by 52242_._5_._peg_._1450.
- CTP + Phosphoethanolamine <-> PPi + CDPethanolamine in the cytosol. CTP:ethanolamine-phosphate cytidylyltransferase (EC 2.7.7.14), encoded by 52242_._5_._peg_._1965.

Genes: 52242_._5_._peg_._1604, 52242_._5_._peg_._151, 52242_._5_._peg_._1076, 52242_._5_._peg_._2046, 52242_._5_._peg_._478, 52242_._5_._peg_._1965, 52242_._5_._peg_._1450, 52242_._5_._peg_._779, 52242_._5_._peg_._2039